bg11-EX_photon_e:127.48-EX_fe2_e:6.61eminus05-EX_fe3_e:6.02eminus05-wt_24h_30Context_Model (extrevaro/e-merlin): Fatty acid biosynthesis
Organism: an organism or community that the file does not name
30 reactions and 9 genes.
The model file names no subsystems; reactions are grouped by the subsystem or pathway that their identifiers have in BiGG, VMH, KEGG or MetaCyc, so a group may be only a fragment of its pathway.

reaction | equation | compartment | EC | gene rule | PMID
Stearoyl-CoA desaturase (delta-9 desaturase) | 2 H+ + O2 + Octadecanoyl-ACP (n-C18:0ACP) + 2 Reduced ferredoxin -> 2 H2O + Cis-octadec-9-enoyl-[acyl-carrier protein] (n-C18 1) + 2 Oxidized ferredoxin | cytosol | - | SGL_RS15040 | -
1-octadec-enoyl-sn-glycerol 3-phosphate O-acyltransferase (n-C18 1) | 1-octadec-9-enoyl-sn-glycerol 3-phosphate + Cis-octadec-9-enoyl-[acyl-carrier protein] (n-C18 1) -> Acyl carrier protein + 1,2-dioctadec-9-enoyl-sn-glycerol 3-phosphate | cytosol | - | SGL_RS12400 | -
CDP-diacylglycerol synthetase (n-C18 1) | H+ + 1,2-dioctadec-9-enoyl-sn-glycerol 3-phosphate + CTP C9H12N3O14P3 -> Diphosphate + CDP-1,2-dioctadec-9-enoylglycerol | cytosol | - | SGL_RS07110 | -
Phosphatidylglycerol synthase (n-C18 1) | CDP-1,2-dioctadec-9-enoylglycerol + Glycerol 3-phosphate -> H+ + CMP C9H12N3O8P + Phosphatidylglycerophosphate (dioctadec-9-enoyl, n-C18 1) | cytosol | - | SGL_RS11680 | -
Phosphatidylglycerol phosphate phosphatase (n-C18 1) | H2O + Phosphatidylglycerophosphate (dioctadec-9-enoyl, n-C18 1) -> Phosphate + Phosphatidylglycerol (dioctadec-9-enoyl, n-C18 1) | cytosol | - | - | -
Glycerol-3-phosphate acyltransferase (C18 1) | Cis-octadec-9-enoyl-[acyl-carrier protein] (n-C18 1) + Glycerol 3-phosphate -> Acyl carrier protein + 1-octadec-9-enoyl-sn-glycerol 3-phosphate | cytosol | - | SGL_RS04070 or SGL_RS09225 | -
Stearoyl-CoA desaturase (delta-12 desaturase) | 2 H+ + O2 + Cis-octadec-9-enoyl-[acyl-carrier protein] (n-C18 1) + 2 Reduced ferredoxin -> 2 H2O + Linoleoyl-ACP (n-C18 2ACP) + 2 Oxidized ferredoxin | cytosol | - | SGL_RS10130 | -
1-octadec-enoyl-sn-glycerol 3-phosphate O-acyltransferase (n-C18 2) | 1-octadec-9-12-dienoyl-sn-glycerol 3-phosphate + Linoleoyl-ACP (n-C18 2ACP) -> Acyl carrier protein + 1,2-dioctadec-9-12-dienoyl-sn-glycerol 3-phosphate | cytosol | - | SGL_RS12400 | -
CDP-diacylglycerol synthetase (n-C18 2) | H+ + 1,2-dioctadec-9-12-dienoyl-sn-glycerol 3-phosphate + CTP C9H12N3O14P3 -> Diphosphate + CDP-1,2-dioctadec-9-12-dienoylglycerol | cytosol | - | SGL_RS07110 | -
Phosphatidylglycerol synthase (n-C18 2) | CDP-1,2-dioctadec-9-12-dienoylglycerol + Glycerol 3-phosphate -> H+ + CMP C9H12N3O8P + Phosphatidylglycerophosphate (dioctadec-9-12-dienoyl, n-C18 2) | cytosol | - | SGL_RS11680 | -
Phosphatidylglycerol phosphate phosphatase (n-C18 2) | H2O + Phosphatidylglycerophosphate (dioctadec-9-12-dienoyl, n-C18 2) -> Phosphate + Phosphatidylglycerol (dioctadec-9-12-dienoyl, n-C18 2) | cytosol | - | - | -
Glycerol-3-phosphate acyltransferase (C18 2) | Linoleoyl-ACP (n-C18 2ACP) + Glycerol 3-phosphate -> Acyl carrier protein + 1-octadec-9-12-dienoyl-sn-glycerol 3-phosphate | cytosol | - | SGL_RS04070 or SGL_RS09225 | -
Stearoyl-CoA desaturase (delta-15 desaturase) | 2 H+ + O2 + Linoleoyl-ACP (n-C18 2ACP) + 2 Reduced ferredoxin -> 2 H2O + 2 Oxidized ferredoxin + A-lineloyl-ACP (n-C18 3ACP) | cytosol | - | SGL_RS10825 | -
1-octadec-enoyl-sn-glycerol 3-phosphate O-acyltransferase (n-C18 3) | 1-octadec-9-12-15-trienoyl-sn-glycerol 3-phosphate + A-lineloyl-ACP (n-C18 3ACP) -> Acyl carrier protein + 1,2-dioctadec-9-12-15-trienoyl-sn-glycerol 3-phosphate | cytosol | - | SGL_RS12400 | -
CDP-diacylglycerol synthetase (n-C18 3) | H+ + 1,2-dioctadec-9-12-15-trienoyl-sn-glycerol 3-phosphate + CTP C9H12N3O14P3 -> Diphosphate + CDP-1,2-dioctadec-9-12-15-trienoylglycerol | cytosol | - | SGL_RS07110 | -
Phosphatidylglycerol synthase (n-C18 3) | CDP-1,2-dioctadec-9-12-15-trienoylglycerol + Glycerol 3-phosphate -> H+ + CMP C9H12N3O8P + Phosphatidylglycerophosphate (dioctadec-9-12-15-trienoyl, n-C18 3) | cytosol | - | SGL_RS11680 | -
Phosphatidylglycerol phosphate phosphatase (n-C18 3) | H2O + Phosphatidylglycerophosphate (dioctadec-9-12-15-trienoyl, n-C18 3) -> Phosphate + Phosphatidylglycerol (dioctadec-9-12-15-trienoyl, n-C18 3) | cytosol | - | - | -
Glycerol-3-phosphate acyltransferase (C18 3) | A-lineloyl-ACP (n-C18 3ACP) + Glycerol 3-phosphate -> Acyl carrier protein + 1-octadec-9-12-15-trienoyl-sn-glycerol 3-phosphate | cytosol | - | SGL_RS04070 or SGL_RS09225 | -
Stearoyl-CoA desaturase (delta-6 desaturase) | 2 H+ + O2 + 2 Reduced ferredoxin + A-lineloyl-ACP (n-C18 3ACP) -> 2 H2O + OctadecatetraenoilACP + 2 Oxidized ferredoxin | cytosol | - | SGL_RS11885 | -
1-octadec-enoyl-sn-glycerol 3-phosphate O-acyltransferase (n-C18 4) | 1-octadec-6-9-12-15-tetraenoyl-sn-glycerol 3-phosphate + OctadecatetraenoilACP -> Acyl carrier protein + 1,2-dioctadec-6-9-12-15-tetraenoyl-sn-glycerol 3-phosphate | cytosol | - | SGL_RS12400 | -
CDP-diacylglycerol synthetase (n-C18 4) | H+ + 1,2-dioctadec-6-9-12-15-tetraenoyl-sn-glycerol 3-phosphate + CTP C9H12N3O14P3 -> Diphosphate + CDP-1,2-dioctadec-6-9-12-15-tetraenoylglycerol | cytosol | - | SGL_RS07110 | -
Phosphatidylglycerol synthase (n-C18 4) | CDP-1,2-dioctadec-6-9-12-15-tetraenoylglycerol + Glycerol 3-phosphate -> H+ + CMP C9H12N3O8P + Phosphatidylglycerophosphate (dioctadec-6-9-12-15-tetraenoyl, n-C18 4) | cytosol | - | SGL_RS11680 | -
Phosphatidylglycerol phosphate phosphatase (n-C18 4) | H2O + Phosphatidylglycerophosphate (dioctadec-6-9-12-15-tetraenoyl, n-C18 4) -> Phosphate + Phosphatidylglycerol (dioctadec-6-9-12-15-tetraenoyl, n-C18 4) | cytosol | - | - | -
Glycerol-3-phosphate acyltransferase (C18 3) | OctadecatetraenoilACP + Glycerol 3-phosphate -> Acyl carrier protein + 1-octadec-6-9-12-15-tetraenoyl-sn-glycerol 3-phosphate | cytosol | - | SGL_RS04070 or SGL_RS09225 | -
Stearoyl-CoA desaturase (delta-6 desaturase) | 2 H+ + O2 + Linoleoyl-ACP (n-C18 2ACP) + 2 Reduced ferredoxin -> 2 H2O + G-linolenoilACP + 2 Oxidized ferredoxin | cytosol | - | SGL_RS11885 | -
1-octadec-enoyl-sn-glycerol 3-phosphate O-acyltransferase (n-C18 3) | 1-octadec-6-9-12trienoyl-sn-glycerol 3-phosphate + G-linolenoilACP -> Acyl carrier protein + 1,2-dioctadec-6-9-12-trienoyl-sn-glycerol 3-phosphate | cytosol | - | SGL_RS12400 | -
CDP-diacylglycerol synthetase (n-C18 3) | H+ + 1,2-dioctadec-6-9-12-trienoyl-sn-glycerol 3-phosphate + CTP C9H12N3O14P3 -> Diphosphate + CDP-1,2-dioctadec-6-9-12-trienoylglycerol | cytosol | - | SGL_RS07110 | -
Phosphatidylglycerol synthase (n-C18 3) | CDP-1,2-dioctadec-6-9-12-trienoylglycerol + Glycerol 3-phosphate -> H+ + CMP C9H12N3O8P + Phosphatidylglycerophosphate (dioctadec-6-9-12-trienoyl, n-C18 3) | cytosol | - | SGL_RS11680 | -
Phosphatidylglycerol phosphate phosphatase (n-C18 3) | H2O + Phosphatidylglycerophosphate (dioctadec-6-9-12-trienoyl, n-C18 3) -> Phosphate + Phosphatidylglycerol (dioctadec-6-9-12-trienoyl, n-C18 3) | cytosol | - | - | -
Glycerol-3-phosphate acyltransferase (C18 4) | G-linolenoilACP + Glycerol 3-phosphate -> Acyl carrier protein + 1-octadec-6-9-12trienoyl-sn-glycerol 3-phosphate | cytosol | - | SGL_RS04070 or SGL_RS09225 | -